One subsystem of AGORA2 Salmonella enterica subsp enterica serovar Agona str 17 H 06, a genome-scale metabolic model of Salmonella enterica subsp enterica serovar Agona str 17 H 06, version 2.01: 45 reactions and 41 genes.

reaction | equation | compartment | EC | gene rule | PMID
alcophosphamide:NAD+ oxidoreductase | Aldophosphamide + proton + Nicotinamide adenine dinucleotide - reduced <=> Alcophosphamide + Nicotinamide adenine dinucleotide | cytosol | - | SA17_RS18810 or SA17_RS27690 or WP_000864936.1 or WP_000152567.1 or SA17_RS19720 | -
2-carboxybenzaldehyde dehydrogenase | Water + Nicotinamide adenine dinucleotide + o-Formylbenzoic acid <=> 2 proton + Nicotinamide adenine dinucleotide - reduced + Phthalate | cytosol | - | WP_001289141.1 or SA17_RS11760 or WP_000799940.1 | -
2-Hydroxy-6-oxo-6-(2-carboxyphenyl)-hexa-2,4-dienoate hydrolase | 2-Hydroxy-6-oxo-6-(2-carboxyphenyl)-hexa-2,4-dienoate + Water <=> proton + 2-Oxopent-4-enoate + Phthalate | cytosol | - | SA17_RS22565 or WP_001098923.1 | -
2-Hydroxy-6-oxo-(2-aminophenyl)-hexa-2,4-dienoate benzoylhydrolase | 2-Hydroxy-6-oxo-(2-aminophenyl)-hexa-2,4-dienoate + Water <=> anthranilate + proton + 2-Oxopent-4-enoate | cytosol | - | SA17_RS22565 or WP_001098923.1 | -
2-Hydroxy-6-oxo-octa-2,4-dienoate acylhydrolase | 2-Hydroxy-6-oxo-octa-2,4-dienoate + Water <=> proton + 2-Oxopent-4-enoate + Propionate | cytosol | - | SA17_RS22565 or WP_001098923.1 | -
Cyclohexylamine:oxygen oxidoreductase (deaminating) | Cyclohexylamine + Water + O2 => Cyclohexanone + Hydrogen peroxide + Ammonium | cytosol | - | SA17_RS24895 or WP_000989185.1 | -
cyclohexane-1,2-dione acylhydrolase (decyclizing) | 6-Oxohexanoate + proton <=> Cyclohexan-1,2-dione + Water | cytosol | - | SA17_RS21795 | -
Cyanohydrin benzaldehyde-lyase | Cyanohydrin <=> hydrogen cyanide + Ketone | cytosol | - | WP_001186148.1 | -
cis-2-Chloro-4-carboxymethylenebut-2-en-1,4-olide cis-trans-isomerase | cis-2-Chlorodienelactone <=> trans-2-Chlorodienelactone | cytosol | - | SA17_RS21800 | -
cis-3-Chloro-2-propene-1-ol:NAD+ oxidoreductase | cis-3-Chloro-2-propene-1-ol + Nicotinamide adenine dinucleotide <=> cis-3-Chloroallyl aldehyde + proton + Nicotinamide adenine dinucleotide - reduced | cytosol | - | SA17_RS18810 or SA17_RS27690 or WP_000864936.1 or WP_000152567.1 or SA17_RS19720 | -
Cephalosporin-C acetylhdrolase | Cephalosporin C + Water <=> Acetate + Deacetylcephalosporin C + proton | cytosol | - | WP_000213959.1 | -
2,2-Dialkylglycine carboxylyase(amino-transferring) | 2,2-Dialkylglycine + 2 proton + Pyruvate <=> L-alanine + Carbon dioxide + Dialkyl ketone | cytosol | - | WP_000780210.1 | -
Malonyl-CoA:3,4-dichloroaniline N-malonyltransferase | 3,4-Dichloroaniline + Malonyl-CoA <=> N-(3,4-Dichlorophenyl)-malonamate + Coenzyme A | cytosol | - | WP_000200329.1 or SA17_RS19645 | -
Dichloromethane chloride-lyase (chloride-hydrolysing) | Dichloromethane + Water <=> 2 Hydrochloric Acid + formaldehyde | cytosol | - | WP_000281716.1 or SA17_RS25550 or SA17_RS26405 | -
formaldehyde:NAD+ oxidoreductase (mycothiol-formylating) | formaldehyde + Mycothiol + Nicotinamide adenine dinucleotide <=> proton + Nicotinamide adenine dinucleotide - reduced + S-Formylmycothiol | cytosol | - | WP_001289141.1 or SA17_RS11760 or WP_000799940.1 | -
5,6-dihydro-5-fluorouracil amidohydrolase | 5,6-Dihydro-5-fluorouracil + Water <=> alpha-Fluoro-beta-ureidopropionic acid + proton | cytosol | - | SA17_RS13065 | -
5-deoxy-5-fluorocytidine aminohydrolase | 5-Deoxy-5-fluorocytidine + Water + proton <=> 5-Deoxy-5-fluorouridine + Ammonium | cytosol | - | SA17_RS17740 | -
N-Formimino-L-aspartate iminohydrolase | Water + N-Formimino-L-aspartate <=> N-Formyl-L-aspartate + Ammonium | cytosol | - | SA17_RS17815 | -
ATP:5-fluorodeoxyuridine 5-phosphotransferase | 5-Fluorodeoxyuridine + ATP <=> 5-Fluorodeoxyuridine monophosphate + ADP | cytosol | - | WP_001173663.1 | -
fluoroacetaldehyde:L-threonine aldehydetransferase | Fluoroacetaldehyde + L-threonine <=> 4-Fluoro-L-threonine + Acetaldehyde | cytosol | - | WP_000588965.1 | -
ATP:5-fluorouridine 5-phosphotransferase | 5-Fluorouridine + ATP <=> 5-Fluorouridine monophosphate + ADP | cytosol | - | WP_000806795.1 or SA17_RS07835 | -
5-fluorouridine monophosphate:diphosphate phospho-alpha-D-ribosyl-transferase | 5-Fluorouracil + proton + 5-Phospho-alpha-D-ribose 1-diphosphate <=> 5-Fluorouridine monophosphate + Diphosphate | cytosol | - | WP_000334205.1 or SA17_RS14135 | -
ATP:guanidinoethyyl-methyl-phosphate phosphotransferase | ATP + Guanidinoethyl methyl phosphate <=> ADP + proton + N-Phosphoguanidinoethyl methyl phosphate | cytosol | - | SA17_RS12940 or WP_000529555.1 | -
Trichloroethanol:NAD+ Oxidoreductase | Chloral Hydrate + proton + Nicotinamide adenine dinucleotide - reduced => Trichloroethanol + Water + Nicotinamide adenine dinucleotide | cytosol | 1.1.1.1 | SA17_RS18810 or SA17_RS27690 or WP_000864936.1 or WP_000152567.1 or SA17_RS19720 | -
4-Hydroxymethylsalicylaldehyde: NAD+ Oxidoreductase | 2-Hydroxy-4-hydroxymethyl-benzaldehyde + Water + Nicotinamide adenine dinucleotide <=> 4-Hydroxymethylsalicylate + 2 proton + Nicotinamide adenine dinucleotide - reduced | cytosol | - | SA17_RS11760 or WP_001289141.1 or WP_000799940.1 | -
1-Hydroxy-2-naphthaldehyde: NAD+ Oxidoreductase | 1-Hydroxy-2-naphthaldehyde + Water + Nicotinamide adenine dinucleotide <=> 1-Hydroxy-2-naphthoate + 2 proton + Nicotinamide adenine dinucleotide - reduced | cytosol | - | WP_000799940.1 or WP_001289141.1 or SA17_RS11760 | -
2-hydroxy-6-oxocyclohexane-1-carbonyl-CoA hydrolase (decyclizing) | 6-Oxo-2-hydroxycyclohexane-1-carboxyl-CoA + Water <=> 3-Hydroxypimelyl-CoA + proton | cytosol | - | WP_000425488.1 or SA17_RS21710 | -
6-oxocyclohex-1-ene-1-carbonyl-CoA hydrolase (decyclizing) | 6-Ketoxycyclohex-1-ene-1-carboxyl-CoA + 2 Water <=> 3-Hydroxypimelyl-CoA + proton | cytosol | - | SA17_RS22565 or WP_001098923.1 | -
4-hydroxy-5-phenyltetrahydro-1,3-oxazin-2-one:NAD+ oxidoreductase | 4-Hydroxy-5-phenyltetrahydro-1,3-oxazin-2-one + Nicotinamide adenine dinucleotide <=> 5-Phenyl-1,3-oxazinane-2,4-dione + proton + Nicotinamide adenine dinucleotide - reduced | cytosol | - | SA17_RS19720 or WP_000864936.1 or WP_000152567.1 or SA17_RS18810 or SA17_RS27690 | -
3-Isopropylbut-3-enoyl-CoA thioesterase | 3-Isopropylbut-3-enoyl-CoA + Water <=> 3-Isopropylbut-3-enoic acid + Coenzyme A + 2 proton | cytosol | - | WP_000425488.1 or SA17_RS21710 | -
4-Isopropenyl-2-oxy-cyclohexanecarboxyl-CoA Hydrolase | 4-Isopropenyl-2-ketocyclohexane-1-carboxyl-CoA + Water <=> 3-Isopropenylpimelyl-CoA + proton | cytosol | - | SA17_RS22565 or WP_001098923.1 | -
2-Ketocyclohexane-1-carboxyl-CoA Hydrolase | 2-Oxocyclohexane-1-carbonyl-CoA + Water <=> 2 proton + Pimeloyl-CoA | cytosol | - | WP_000425488.1 or SA17_RS21710 | -
ATP:5-methyldeoxycytidine-5-phosphate phosphotransferase | ATP + Deoxy-5-methylcytidylate <=> 5-Methyldeoxycytidine diphosphate + ADP | cytosol | - | WP_000224567.1 | -
3-Methylsalicylaldehyde: NAD+ Oxidoreductase | Water + 2-Hydroxy-3-methylbenzaldehyde + Nicotinamide adenine dinucleotide <=> 3-Methylsalicylate + 2 proton + Nicotinamide adenine dinucleotide - reduced | cytosol | - | WP_000799940.1 or SA17_RS11760 or WP_001289141.1 | -
1-Naphthaldehyde: NAD+ Oxidoreductase | 1-Naphthaldehyde + Water + Nicotinamide adenine dinucleotide <=> alpha-Naphthoic acid + 2 proton + Nicotinamide adenine dinucleotide - reduced | cytosol | - | WP_001289141.1 or SA17_RS11760 or WP_000799940.1 | -
2-Naphthaldehyde: NAD+ Oxidoreductase | 2-Naphthaldehyde + Water + Nicotinamide adenine dinucleotide <=> beta-Naphthoic acid + 2 proton + Nicotinamide adenine dinucleotide - reduced | cytosol | - | WP_000799940.1 or SA17_RS11760 or WP_001289141.1 | -
6-Oxo-2-hydroxy-7-(4-chlorophenyl)-3,8,8-trichloroocta-2E,4E,7E-trienoate hydrolase | 6-Oxo-2-hydroxy-7-(4-chlorophenyl)-3,8,8-trichloroocta-2E,4E,7E- trienoate + Water <=> 2-(4-Chlorophenyl)-3,3-dichloropropenoate + proton + 2-Hydroxy-3-chloropenta-2,4-dienoate | cytosol | - | SA17_RS22565 or WP_001098923.1 | -
Penicillin hydrolase | Water + Penicillin <=> proton + Penicilloic acid | cytosol | - | SA17_RS13065 | -
Penicillin G Hydrolase | Water + Penicillin G => Benzylpenicilloic acid + proton | cytosol | - | SA17_RS13065 | -
Paraoxon Hydrolase | Water + Paraoxon <=> 4-nitrophenolate + Diethylphosphoric acid + proton | cytosol | - | WP_001079739.1 or SA17_RS18275 | -
Parathion Hydrolase | Water + Parathion <=> 4-nitrophenolate + Diethylthiophosphoric acid + proton | cytosol | - | SA17_RS18275 or WP_001079739.1 | -
2-phenyl-1,3-propanediol monocarbamate:NAD+ oxidoreductase | 2-Phenyl-1,3-propanediol monocarbamate + Nicotinamide adenine dinucleotide <=> 3-Carbamoyl-2-phenylpropionaldehyde + proton + Nicotinamide adenine dinucleotide - reduced | cytosol | - | SA17_RS19720 or WP_000864936.1 or WP_000152567.1 or SA17_RS18810 or SA17_RS27690 | -
trans-3-Chloro-2-propene-1-ol:NAD+ oxidoreductase | Nicotinamide adenine dinucleotide + trans-3-Chloro-2-propene-1-ol <=> proton + Nicotinamide adenine dinucleotide - reduced + trans-3-Chloroallyl aldehyde | cytosol | - | SA17_RS27690 or SA17_RS18810 or WP_000152567.1 or WP_000864936.1 or SA17_RS19720 | -
6-thioinosine 5-monophosphate:NAD+ oxidoreductase | 6-Thioinosine 5-monophosphate + Water + Nicotinamide adenine dinucleotide <=> 6-Thioxanthine 5-monophosphate + proton + Nicotinamide adenine dinucleotide - reduced | cytosol | - | WP_000944174.1 | -
ATP:viomycin O-phosphotransferase | ATP + Viomycin <=> ADP + proton + O-Phosphoviomycin | cytosol | - | SA17_RS15830 or WP_000002900.1 | -

Subsystem: Xenobiotics metabolism